Gut microbiome atlas model msp_0340: Aminoacyl-tRNA biosynthesis
Organism: [Clostridium] leptum (metagenomic species pangenome msp_0340)
18 reactions.
The model file names no subsystems; reactions are grouped by the subsystem or pathway that their identifiers have in BiGG, VMH, KEGG or MetaCyc, so a group may be only a fragment of its pathway.

1. L-Tyrosine:tRNA(Tyr) ligase (AMP-forming) (rxn06280), EC 6.1.1.1
   ATP + H+ + L-Tyrosine + tRNA(Tyr) -> PPi + AMP + L-Tyrosyl-tRNA(Tyr)  (cytosol)

2. L-Alanine:tRNA(Ala) ligase (AMP-forming) (rxn06300), EC 6.1.1.7
   ATP + L-Alanine + H+ + tRNA(Ala) -> PPi + AMP + L-Alanyl-tRNA  (cytosol)

3. L-Arginine:tRNA(Arg) ligase (AMP-forming) (rxn06432), EC 6.1.1.19
   ATP + L-Arginine + H+ + tRNA(Arg) -> PPi + AMP + L-Arginyl-tRNA  (cytosol)

4. L-Asparagine:tRNA(Asn) ligase (AMP-forming) (rxn06434), EC 6.1.1.22
   ATP + H+ + L-Asparagine + tRNA(Asn) -> PPi + AMP + Asn-tRNA(Asn)  (cytosol)

5. L-Cysteine:tRNA(Cys) ligase (AMP-forming) (rxn06435), EC 6.1.1.16
   ATP + H+ + L-Cysteine + tRNA(Cys) -> PPi + AMP + L-Cysteinyl-tRNA(Cys)  (cytosol)

6. L-Glutamine:tRNA(Gln) ligase (AMP-forming) (rxn06437), EC 6.1.1.18
   ATP + L-Glutamine + H+ + tRNA(Gln) -> PPi + AMP + Gln-tRNA(Gln)  (cytosol)

7. Glycine:tRNA(Gly) ligase (AMP-forming) (rxn06438), EC 6.1.1.14
   ATP + Glycine + H+ + tRNA(Gly) -> PPi + AMP + Glycyl-tRNA(Gly)  (cytosol)

8. L-Histidine:tRNA(His) ligase (AMP-forming) (rxn06439), EC 6.1.1.21
   ATP + H+ + L-Histidine + tRNA(His) -> PPi + AMP + L-Histidyl-tRNA(His)  (cytosol)

9. L-Isoleucine:tRNA(Ile) ligase (AMP-forming) (rxn06440), EC 6.1.1.5
   ATP + H+ + L-Isoleucine + tRNA(Ile) -> PPi + AMP + L-Isoleucyl-tRNA(Ile)  (cytosol)

10. L-Leucine:tRNA(Leu) ligase (AMP-forming) (rxn06441), EC 6.1.1.4
   ATP + H+ + L-Leucine + tRNA(Leu) -> PPi + AMP + L-Leucyl-tRNA  (cytosol)

11. L-Methionine:tRNAMet ligase (AMP-forming) (rxn06443), EC 6.1.1.10
   ATP + L-Methionine + H+ + tRNA(Met) -> PPi + AMP + L-Methionyl-tRNA  (cytosol)

12. L-Phenylalanine:tRNA(Ala) ligase (AMP-forming) (rxn06444), EC 6.1.1.20
   ATP + L-Phenylalanine + H+ + tRNA(Phe) -> PPi + AMP + L-Phenylalanyl-tRNA(Phe)  (cytosol)

13. L-Proline:tRNA(Pro) ligase (AMP-forming) (rxn06445), EC 6.1.1.15
   ATP + H+ + L-Proline + tRNA(Pro) -> PPi + AMP + L-Prolyl-tRNA(Pro)  (cytosol)

14. L-Serine:tRNA(Ser) ligase (AMP-forming) (rxn06446), EC 6.1.1.11
   ATP + L-Serine + tRNA(Ser) -> PPi + AMP + L-Seryl-tRNA(Ser)  (cytosol)

15. L-Threonine:tRNA(Thr) ligase (AMP-forming) (rxn06447), EC 6.1.1.3
   ATP + L-Threonine + tRNA(Thr) -> PPi + AMP + L-Threonyl-tRNA(Thr)  (cytosol)

16. L-Tryptophan -tRNA(Trp) ligase (AMP-forming) (rxn06448), EC 6.1.1.2
   ATP + L-Tryptophan + H+ + tRNA(Trp) -> PPi + AMP + L-Tryptophanyl-tRNA(Trp)  (cytosol)

17. L-Valine:tRNAVal ligase (AMP-forming) (rxn06449), EC 6.1.1.9
   ATP + H+ + L-Valine + tRNA(Val) -> PPi + AMP + L-Valyl-tRNA(Val)  (cytosol)

18. L-Aspartate:tRNA(Asp) ligase (AMP-forming) (rxn06936), EC 6.1.1.12, 6.1.1.23
   ATP + L-Aspartate + H+ + tRNA(Asp) -> PPi + AMP + L-Aspartyl-tRNA(Asp)  (cytosol)